Microbial metabolism in diverse environments - Bradyrhizobium brasilense 5G1B (part 2 of 3)
KEGG pathway baut01120
Organism: Bradyrhizobium brasilense 5G1B (Prokaryotes > Bacteria > Alphaproteobacteria > Bradyrhizobium)
Genes are placed on KEGG's reference pathway by orthology. The organism may not use every step.

[Further reactions]
- 2-Hydroxycyclohexane-1-carbonyl-CoA <=> 2-Oxocyclohexane-1-carbonyl-CoA. 2-Hydroxycyclohexane-1-carbonyl-CoA + NAD+ <=> 2-Oxocyclohexane-1-carbonyl-CoA + NADH + H+ (R05582, EC 1.1.1.-). Catalysed by 2-hydroxycyclohexanecarboxyl-CoA dehydrogenase: QA635_31280.
- 3-Oxopropanoate <=> Acetyl-CoA. 3-Oxopropanoate + CoA + NAD+ <=> Acetyl-CoA + CO2 + NADH + H+ (R00705, EC 1.2.1.18, 1.2.1.27). Catalysed by malonate-semialdehyde dehydrogenase (acetylating) / methylmalonate-semialdehyde dehydrogenase: QA635_14235, QA635_25250.
- 3-Oxopropanoate <=> Acetyl-CoA. 3-Oxopropanoate + CoA + NADP+ <=> Acetyl-CoA + CO2 + NADPH + H+ (R00706, EC 1.2.1.18). Catalysed by malonate-semialdehyde dehydrogenase (acetylating) / methylmalonate-semialdehyde dehydrogenase: QA635_14235, QA635_25250.
- D-Fructose 6-phosphate <=> D-Fructose 1,6-bisphosphate. ATP + D-Fructose 6-phosphate <=> ADP + D-Fructose 1,6-bisphosphate (R00756, EC 2.7.1.11). Catalysed by ATP-dependent phosphofructokinase / diphosphate-dependent phosphofructokinase: QA635_29995.
- Oxaloacetate <=> Phosphoenolpyruvate. ATP + Oxaloacetate <=> ADP + Phosphoenolpyruvate + CO2 (R00341, EC 4.1.1.49). Catalysed by phosphoenolpyruvate carboxykinase (ATP): QA635_04595.
- L-Aspartate 4-semialdehyde <=> L-Aspartate. L-Aspartate 4-semialdehyde + NAD+ + H2O <=> L-Aspartate + NADH + H+ (R09805, EC 1.2.1.-). Catalysed by aspartate-semialdehyde dehydrogenase: QA635_33720.
- Phthalate <=> cis-4,5-Dihydroxycyclohexa-1(6),2-diene-1,2-dicarboxylate. Phthalate + Oxygen + NADH + H+ <=> cis-4,5-Dihydroxycyclohexa-1(6),2-diene-1,2-dicarboxylate + NAD+ (R03630, EC 1.14.12.7). Catalysed by phthalate 4,5-dioxygenase: QA635_08390, QA635_40945.
- Methanol <=> Formaldehyde. Methanol + 2 Ferricytochrome cL <=> Formaldehyde + 2 Ferrocytochrome cL + 2 H+ (R01146, EC 1.1.2.10). Catalysed by lanthanide-dependent methanol dehydrogenase: QA635_14755.
- Thiosulfate <=> Sulfate. Thiosulfate + 5 H2O + 8 Ferricytochrome c <=> 2 Sulfate + 8 Ferrocytochrome c + 10 H+ (R10151). Catalysed by L-cysteine S-thiosulfotransferase: soxA (QA635_03365), soxA (QA635_29675); L-cysteine S-thiosulfotransferase: soxX (QA635_03380), soxX (QA635_29660); S-sulfosulfanyl-L-cysteine sulfohydrolase: soxB (QA635_03355); sulfane dehydrogenase subunit SoxC: soxC (QA635_25570); sulfur-oxidizing protein SoxY: soxY (QA635_03375), QA635_14675, QA635_29665; sulfur-oxidizing protein SoxZ: soxZ (QA635_03370), soxZ (QA635_29670); S-disulfanyl-L-cysteine oxidoreductase SoxD: QA635_25565.
- Salicylate <=> 2,5-Dihydroxybenzoate. Salicylate + NADH + Oxygen + H+ <=> 2,5-Dihydroxybenzoate + NAD+ + H2O (R07709, EC 1.14.13.172). Catalysed by naphthalene 1,2-dioxygenase ferredoxin component: QA635_12130.
- Salicylate <=> 2,5-Dihydroxybenzoate. Salicylate + NADPH + Oxygen + H+ <=> 2,5-Dihydroxybenzoate + NADP+ + H2O (R07710, EC 1.14.13.172). Catalysed by naphthalene 1,2-dioxygenase ferredoxin component: QA635_12130.
- Hydrogen sulfide <=> Sulfur. Hydrogen sulfide + 2 Ferricytochrome c <=> Sulfur + 2 Ferrocytochrome c + 2 H+ (R09499, EC 1.8.2.3). Catalysed by sulfide dehydrogenase [flavocytochrome c] flavoprotein chain: QA635_29655.
- (Z)-But-2-ene-1,2,3-tricarboxylate <=> (2S,3R)-3-Hydroxybutane-1,2,3-tricarboxylate. (2S,3R)-3-Hydroxybutane-1,2,3-tricarboxylate <=> (Z)-But-2-ene-1,2,3-tricarboxylate + H2O (R04425, EC 4.2.1.99). Catalysed by aconitate hydratase A / 2-methylisocitrate dehydratase: acnA.
- Acetaldehyde <=> Acetate. Acetaldehyde + NAD+ + H2O <=> Acetate + NADH + H+ (R00710, EC 1.2.1.3). Catalysed by aldehyde dehydrogenase (NAD+): QA635_07720, QA635_29355, QA635_29425, QA635_31410, QA635_36595.
- Acetylene <=> Ethylene. Acetylene + Reduced ferredoxin + 2 H+ + ATP + H2O <=> Ethylene + Oxidized ferredoxin + ADP + Orthophosphate (R05496, EC 1.18.6.1). Catalysed by nitrogenase molybdenum-iron protein alpha chain: nifD (QA635_34745); nitrogenase iron protein NifH: nifH (QA635_34605); nitrogenase molybdenum-iron protein beta chain: nifK (QA635_34740).
- Glycolate <=> Glyoxylate. Glycolate + NADP+ <=> Glyoxylate + NADPH + H+ (R00465, EC 1.1.1.79). Catalysed by glyoxylate/hydroxypyruvate reductase: QA635_37270.
- Glycolate <=> Glyoxylate. Glycolate + Oxygen <=> Glyoxylate + Hydrogen peroxide (R00475, EC 1.1.3.15). Catalysed by glycolate dehydrogenase FAD-linked subunit: QA635_36270; glycolate dehydrogenase FAD-binding subunit: QA635_36245; glycolate dehydrogenase iron-sulfur subunit: glcF (QA635_36240).
- Glycolate <=> Glyoxylate. Glycolate + Acceptor <=> Glyoxylate + Reduced acceptor (R00476, EC 1.1.99.14). Catalysed by glycolate dehydrogenase FAD-linked subunit: QA635_36270; glycolate dehydrogenase FAD-binding subunit: QA635_36245; glycolate dehydrogenase iron-sulfur subunit: glcF.
- Glycolate <=> Glyoxylate. Glycolate + NAD+ <=> Glyoxylate + NADH + H+ (R00717, EC 1.1.1.26). Catalysed by glyoxylate reductase: QA635_00315.
- Fumarate + Acetoacetate <=> 4-Fumarylacetoacetate. Acetoacetate + Fumarate <=> 4-Fumarylacetoacetate + H2O (R01364, EC 3.7.1.2). Catalysed by fumarylacetoacetase: fahA (QA635_02695), fahA (QA635_14475).
- (S)-Malate <=> Glyoxylate. (S)-Malate + CoA <=> Acetyl-CoA + H2O + Glyoxylate (R00472, EC 2.3.3.9). Catalysed by malate synthase: QA635_37940.
- Pyruvate <=> Phosphoenolpyruvate. ATP + Pyruvate <=> ADP + Phosphoenolpyruvate (R00200, EC 2.7.1.40). Catalysed by pyruvate kinase: pyk (QA635_06385), pyk (QA635_26520).
- Phosphoenolpyruvate <=> 3-Phosphonopyruvate (R00661, EC 5.4.2.9). Catalysed by phosphoenolpyruvate phosphomutase: aepX (QA635_32650).
- Phosphonoacetaldehyde <=> Phosphonoacetate. Phosphonoacetaldehyde + NAD+ + H2O <=> Phosphonoacetate + NADH + H+ (R04251, EC 1.2.1.-). Catalysed by phosphonoacetaldehyde dehydrogenase: phnY (QA635_19635).
- Phosphonoacetate <=> Acetate. Phosphonoacetate + H2O <=> Acetate + Orthophosphate (R00318, EC 3.11.1.2). Catalysed by phosphonoacetate hydrolase: phnA (QA635_19630).
- Pyruvate <=> Acetyl-CoA. Pyruvate + CoA + NAD+ <=> Acetyl-CoA + CO2 + NADH + H+ (R00209, EC 1.2.1.104). Catalysed by pyruvate dehydrogenase E1 component subunit alpha: pdhA (QA635_21445); pyruvate dehydrogenase E1 component subunit beta: QA635_21450; pyruvate dehydrogenase E1 component: QA635_29360; dihydrolipoyl dehydrogenase: lpdA (QA635_02175), lpdA (QA635_21475); pyruvate dehydrogenase E2 component (dihydrolipoyllysine-residue acetyltransferase): QA635_21460.
- Pyruvate + Succinate semialdehyde <=> 2,4-Dihydroxyhept-2-enedioate. Succinate semialdehyde + Pyruvate <=> 2,4-Dihydroxyhept-2-enedioate (R01647, EC 4.1.2.52). Catalysed by 4-hydroxy-2-oxoheptanedioate aldolase: QA635_16975, QA635_28610.
- Succinate semialdehyde <=> Succinate. Succinate semialdehyde + NAD+ + H2O <=> Succinate + NADH + H+ (R00713, EC 1.2.1.16). Catalysed by succinate-semialdehyde dehydrogenase / glutarate-semialdehyde dehydrogenase: QA635_00120.
- Succinate semialdehyde <=> Succinate. Succinate semialdehyde + NADP+ + H2O <=> Succinate + NADPH + H+ (R00714, EC 1.2.1.16, 1.2.1.79). Catalysed by succinate-semialdehyde dehydrogenase / glutarate-semialdehyde dehydrogenase: QA635_00120.
- (S)-3-Hydroxybutanoyl-CoA <=> Acetoacetyl-CoA. (S)-3-Hydroxybutanoyl-CoA + NADP+ <=> Acetoacetyl-CoA + NADPH + H+ (R01976, EC 1.1.1.157). Catalysed by 3-hydroxybutyryl-CoA dehydrogenase: QA635_05765, QA635_22605.
- 4-Methylcatechol <=> 3-Methyl-cis,cis-hexadienedioate. 4-Methylcatechol + Oxygen <=> 3-Methyl-cis,cis-hexadienedioate (R05299, EC 1.13.11.1). Catalysed by catechol 1,2-dioxygenase: QA635_26015.
- 3-Methyl-cis,cis-hexadienedioate <=> 3-Methylmuconolactone (R09229, EC 5.5.1.1). Catalysed by muconate cycloisomerase: QA635_26020.
- Adipyl-CoA <=> 5-Carboxy-2-pentenoyl-CoA. Adipyl-CoA + FAD <=> 5-Carboxy-2-pentenoyl-CoA + FADH2 (R06943, EC 1.3.99.-). Catalysed by acyl-CoA dehydrogenase: QA635_06230.
- L-Glutamate <=> L-Glutamine. 2 L-Glutamate + NADP+ <=> L-Glutamine + 2-Oxoglutarate + NADPH + H+ (R00114, EC 1.4.1.13). Catalysed by glutamate synthase (NADPH) large chain: gltB; glutamate synthase (NADPH) small chain: QA635_36985.
- L-Glutamate <=> 2-Oxoglutarate. L-Glutamate + NAD+ + H2O <=> 2-Oxoglutarate + Ammonia + NADH + H+ (R00243, EC 1.4.1.2). Catalysed by glutamate dehydrogenase: QA635_41300.
- 2-Oxoglutarate <=> Succinyl-CoA. 2-Oxoglutarate + CoA + NAD+ <=> Succinyl-CoA + CO2 + NADH + H+ (R08549, EC 1.2.1.105). Catalysed by 2-oxoglutarate dehydrogenase E1 component: QA635_02160; dihydrolipoyl dehydrogenase: lpdA; 2-oxoglutarate dehydrogenase E2 component (dihydrolipoamide succinyltransferase): odhB (QA635_02165).
- 4-Aminobutanoate <=> Succinate semialdehyde. 4-Aminobutanoate + 2-Oxoglutarate <=> Succinate semialdehyde + L-Glutamate (R01648, EC 2.6.1.19). Catalysed by 4-aminobutyrate aminotransferase: QA635_33990.
- L-Glutamate <=> L-Glutamyl-tRNA(Glu). tRNA(Glu) + L-Glutamate + ATP <=> L-Glutamyl-tRNA(Glu) + Diphosphate + AMP (R05578, EC 6.1.1.17). Catalysed by glutamyl-tRNA synthetase: gltX (QA635_21220).
- (S)-4-Amino-5-oxopentanoate <=> 5-Aminolevulinate. 5-Aminolevulinate <=> (S)-4-Amino-5-oxopentanoate (R02272, EC 5.4.3.8). Catalysed by glutamate-1-semialdehyde 2,1-aminomutase: QA635_13230, QA635_26695, QA635_32025.
- 5-Aminolevulinate <=> Porphobilinogen. 2 5-Aminolevulinate <=> Porphobilinogen + 2 H2O (R00036, EC 4.2.1.24). Catalysed by porphobilinogen synthase: hemB (QA635_20325).
- Porphobilinogen <=> Hydroxymethylbilane. 4 Porphobilinogen + H2O <=> Hydroxymethylbilane + 4 Ammonia (R00084, EC 2.5.1.61). Catalysed by hydroxymethylbilane synthase: hemC (QA635_31045).
- Hydroxymethylbilane <=> Uroporphyrinogen III. Hydroxymethylbilane <=> Uroporphyrinogen III + H2O (R03165, EC 4.2.1.75). Catalysed by uroporphyrinogen-III synthase: QA635_01475, QA635_15705.
- Uroporphyrinogen III <=> Precorrin 2. 2 S-Adenosyl-L-methionine + Uroporphyrinogen III <=> 2 S-Adenosyl-L-homocysteine + Precorrin 2 (R03194, EC 2.1.1.107). Catalysed by uroporphyrin-III C-methyltransferase / precorrin-2 dehydrogenase / sirohydrochlorin ferrochelatase: cysG (QA635_37915); uroporphyrin-III C-methyltransferase: cobA (QA635_27010).
- Precorrin 2 <=> Sirohydrochlorin. Precorrin 2 + NAD+ <=> Sirohydrochlorin + NADH + H+ (R03947, EC 1.3.1.76). Catalysed by uroporphyrin-III C-methyltransferase / precorrin-2 dehydrogenase / sirohydrochlorin ferrochelatase: cysG.
- Isocitrate <=> Glyoxylate. Isocitrate <=> Succinate + Glyoxylate (R00479, EC 4.1.3.1). Catalysed by isocitrate/methylisocitrate lyase: QA635_31350.
- 3-Phospho-D-glycerate <=> 3-Phosphonooxypyruvate. 3-Phospho-D-glycerate + NAD+ <=> 3-Phosphonooxypyruvate + NADH + H+ (R01513, EC 1.1.1.95). Catalysed by D-3-phosphoglycerate dehydrogenase / 2-oxoglutarate reductase: serA (QA635_07065), QA635_07165, QA635_10130, QA635_12225, QA635_13695, QA635_22275, QA635_27330, QA635_28935, serA (QA635_31360).
- D-Fructose 6-phosphate <=> D-Erythrose 4-phosphate. D-Fructose 6-phosphate + Orthophosphate <=> Acetyl phosphate + D-Erythrose 4-phosphate + H2O (R00761, EC 4.1.2.22). Catalysed by xylulose-5-phosphate/fructose-6-phosphate phosphoketolase: QA635_21905.
- D-Fructose 6-phosphate <=> D-Fructose 1,6-bisphosphate. Diphosphate + D-Fructose 6-phosphate <=> Orthophosphate + D-Fructose 1,6-bisphosphate (R00764, EC 2.7.1.90). Catalysed by ATP-dependent phosphofructokinase / diphosphate-dependent phosphofructokinase: QA635_29995.
- D-Ribose 5-phosphate <=> 5-Phospho-alpha-D-ribose 1-diphosphate. ATP + D-Ribose 5-phosphate <=> AMP + 5-Phospho-alpha-D-ribose 1-diphosphate (R01049, EC 2.7.6.1). Catalysed by ribose-phosphate pyrophosphokinase: QA635_08075, QA635_35780.
- L-Lysine <=> N6-Hydroxy-L-lysine. L-Lysine + Oxygen + NADPH + H+ <=> N6-Hydroxy-L-lysine + NADP+ + H2O (R00448, EC 1.14.13.59). Catalysed by lysine N6-hydroxylase: QA635_32100.
- D-Lysine <=> 6-Amino-2-oxohexanoate. D-Lysine + 2-Oxo acid <=> 6-Amino-2-oxohexanoate + D-Amino acid (R02851, EC 2.6.1.21). Catalysed by D-alanine transaminase: QA635_36505.
- L-Serine <=> O-Acetyl-L-serine. L-Serine + Acetyl-CoA <=> O-Acetyl-L-serine + CoA (R00586, EC 2.3.1.30). Catalysed by serine O-acetyltransferase: cysE (QA635_17530), QA635_37160.
- Hydrogen sulfide + O-Acetyl-L-serine <=> Acetate + L-Cysteine. O-Acetyl-L-serine + Hydrogen sulfide <=> L-Cysteine + Acetate (R00897, EC 2.5.1.47). Catalysed by cysteine synthase: QA635_21715, cysK (QA635_22660), QA635_33530.
- L-Serine <=> 5,10-Methylenetetrahydromethanopterin. L-Serine + 5,6,7,8-Tetrahydromethanopterin <=> 5,10-Methylenetetrahydromethanopterin + Glycine + H2O (R09099, EC 2.1.2.1). Catalysed by glycine hydroxymethyltransferase: glyA.
- 2-Phospho-D-glycerate <=> 3-Phospho-D-glycerate (R01518, EC 5.4.2.11). Catalysed by 2,3-bisphosphoglycerate-dependent phosphoglycerate mutase: QA635_00820.
- alpha-D-Glucose 6-phosphate <=> beta-D-Fructose 6-phosphate (R02740, EC 5.3.1.9). Catalysed by transaldolase / glucose-6-phosphate isomerase: QA635_12690.
- Toluate <=> cis-1,2-Dihydroxy-4-methylcyclohexa-3,5-diene-1-carboxylate. Toluate + Oxygen + NADPH + H+ <=> cis-1,2-Dihydroxy-4-methylcyclohexa-3,5-diene-1-carboxylate + NADP+ (R05291, EC 1.14.12.-). Catalysed by benzoate/toluate 1,2-dioxygenase subunit alpha: QA635_12140; benzoate/toluate 1,2-dioxygenase subunit beta: QA635_12135.
- Homogentisate <=> 4-Maleylacetoacetate. Homogentisate + Oxygen <=> 4-Maleylacetoacetate (R02519, EC 1.13.11.5). Catalysed by homogentisate 1,2-dioxygenase: hmgA (QA635_02690).
- 4-Maleylacetoacetate <=> 4-Fumarylacetoacetate (R03181, EC 5.2.1.2). Catalysed by maleylacetoacetate isomerase: maiA (QA635_38340), maiA (QA635_40135).
- Benzene-1,2,4-triol <=> 2-Maleylacetate. Benzene-1,2,4-triol + Oxygen <=> 2-Maleylacetate (R03891, EC 1.13.11.37). Catalysed by hydroxyquinol 1,2-dioxygenase: QA635_29460.
- Benzene-1,2,4-triol <=> 3-Hydroxy-cis,cis-muconate. Benzene-1,2,4-triol + Oxygen <=> 3-Hydroxy-cis,cis-muconate (R04061, EC 1.13.11.37). Catalysed by hydroxyquinol 1,2-dioxygenase: QA635_29460.
- 2,5-Dihydroxybenzoate <=> Maleylpyruvate. 2,5-Dihydroxybenzoate + Oxygen <=> Maleylpyruvate (R02656, EC 1.13.11.4). Catalysed by gentisate 1,2-dioxygenase: gtdA (QA635_40140).
- 3-Fumarylpyruvate <=> Fumarate + Pyruvate. 3-Fumarylpyruvate + H2O <=> Fumarate + Pyruvate (R01085, EC 3.7.1.20). Catalysed by fumarylpyruvate hydrolase: QA635_15835, QA635_22825.
- 3,4-Dihydroxybenzoate <=> 3-Carboxy-cis,cis-muconate. 3,4-Dihydroxybenzoate + Oxygen <=> 3-Carboxy-cis,cis-muconate (R01631, EC 1.13.11.3). Catalysed by protocatechuate 3,4-dioxygenase, alpha subunit: pcaG (QA635_41025), pcaG (QA635_41055); protocatechuate 3,4-dioxygenase, beta subunit: pcaH (QA635_41030), pcaH (QA635_41060).
- Formate <=> CO2. Formate + NAD+ <=> H+ + CO2 + NADH (R00519, EC 1.17.1.9). Catalysed by formate dehydrogenase major subunit: QA635_08105, fdhF (QA635_14140), QA635_26230, fdhF (QA635_27580); formate dehydrogenase iron-sulfur subunit: fdh3B (QA635_08110), fdh3B (QA635_26225), QA635_27575; formate dehydrogenase subunit delta: QA635_27590; formate dehydrogenase subunit gamma: QA635_08115, QA635_26220, QA635_27570; formate dehydrogenase beta subunit: QA635_14135.
- 4-Hydroxybenzoate <=> 3,4-Dihydroxybenzoate. 4-Hydroxybenzoate + Oxygen + NADPH + H+ <=> 3,4-Dihydroxybenzoate + NADP+ + H2O (R01298, EC 1.14.13.2). Catalysed by p-hydroxybenzoate 3-monooxygenase: pobA (QA635_39425).
- 4-Hydroxybenzoate <=> 4-Hydroxybenzoyl-CoA. ATP + 4-Hydroxybenzoate + CoA <=> AMP + Diphosphate + 4-Hydroxybenzoyl-CoA (R01300, EC 6.2.1.27). Catalysed by 4-hydroxybenzoate-CoA ligase: QA635_04845.
- Benzoyl-CoA <=> 2,3-Epoxy-2,3-dihydrobenzoyl-CoA. Benzoyl-CoA + NADPH + H+ + Oxygen <=> 2,3-Epoxy-2,3-dihydrobenzoyl-CoA + NADP+ + H2O (R09555, EC 1.14.13.208). Catalysed by benzoyl-CoA 2,3-epoxidase subunit B: boxB (QA635_04860).
- 4-Hydroxybenzoate <=> 4-Hydroxybenzoyl-CoA. 4-Hydroxybenzoyl-CoA + H2O <=> 4-Hydroxybenzoate + CoA (R01301, EC 3.1.2.23). Catalysed by 4-hydroxybenzoyl-CoA thioesterase: QA635_39385.
- Benzoate <=> Benzoyl-CoA. ATP + Benzoate + CoA <=> AMP + Diphosphate + Benzoyl-CoA (R01422, EC 6.2.1.25). Catalysed by 4-hydroxybenzoate-CoA ligase: QA635_04845.
- 3-Hydroxybenzoate <=> 2,5-Dihydroxybenzoate. 3-Hydroxybenzoate + Oxygen + NADH + H+ <=> 2,5-Dihydroxybenzoate + NAD+ + H2O (R02589, EC 1.14.13.24). Catalysed by 3-hydroxybenzoate 6-monooxygenase: QA635_40125.
- Benzoate <=> (1R,6S)-1,6-Dihydroxycyclohexa-2,4-diene-1-carboxylate. Benzoate + NADPH + H+ + Oxygen <=> (1R,6S)-1,6-Dihydroxycyclohexa-2,4-diene-1-carboxylate + NADP+ (R05622, EC 1.14.12.10). Catalysed by benzoate/toluate 1,2-dioxygenase subunit alpha: QA635_12140; benzoate/toluate 1,2-dioxygenase subunit beta: QA635_12135.
- 2,3-Dihydroxytoluene <=> 2-Hydroxy-6-keto-2,4-heptadienoate. 2,3-Dihydroxytoluene + Oxygen <=> 2-Hydroxy-6-keto-2,4-heptadienoate (R04089, EC 1.13.11.2). Catalysed by catechol 2,3-dioxygenase: QA635_03425.
- 6-Hydroxynicotinate <=> 6-Oxo-1,4,5,6-tetrahydronicotinate. 6-Hydroxynicotinate + Reduced ferredoxin <=> 6-Oxo-1,4,5,6-tetrahydronicotinate + Oxidized ferredoxin (R03164, EC 1.3.7.1). Catalysed by 6-hydroxynicotinate reductase: QA635_29740.
- 6-Oxo-1,4,5,6-tetrahydronicotinate <=> 2-Formylglutarate. 6-Oxo-1,4,5,6-tetrahydronicotinate + 2 H2O <=> 2-Formylglutarate + Ammonia (R07984, EC 3.5.2.18). Catalysed by enamidase: QA635_29685.
- Formaldehyde <=> S-(Hydroxymethyl)glutathione. Glutathione + Formaldehyde <=> S-(Hydroxymethyl)glutathione (R06982, EC 4.4.1.22). Catalysed by S-(hydroxymethyl)glutathione synthase: gfa (QA635_14770).
- S-(Hydroxymethyl)glutathione <=> S-Formylglutathione. S-(Hydroxymethyl)glutathione + NAD+ <=> S-Formylglutathione + NADH + H+ (R06983, EC 1.1.1.284). Catalysed by S-(hydroxymethyl)glutathione dehydrogenase / alcohol dehydrogenase: QA635_14765, QA635_27395, QA635_39630.
- S-Formylglutathione <=> Formate. S-Formylglutathione + H2O <=> Formate + Glutathione (R00527, EC 3.1.2.12). Catalysed by S-formylglutathione hydrolase: fghA (QA635_14730).
- D-Gluconic acid <=> 6-Phospho-D-gluconate. ATP + D-Gluconic acid <=> ADP + 6-Phospho-D-gluconate (R01737, EC 2.7.1.12). Catalysed by gluconokinase: QA635_12670.
- 2-Dehydro-3-deoxy-D-gluconate <=> (4S)-4,6-Dihydroxy-2,5-dioxohexanoate. 2-Dehydro-3-deoxy-D-gluconate + NAD+ <=> (4S)-4,6-Dihydroxy-2,5-dioxohexanoate + NADH + H+ (R01542, EC 1.1.1.127). Catalysed by 2-dehydro-3-deoxy-D-gluconate 5-dehydrogenase: QA635_23345.
- L-Aspartate 4-semialdehyde <=> (2S,4S)-4-Hydroxy-2,3,4,5-tetrahydrodipicolinate. L-Aspartate 4-semialdehyde + Pyruvate <=> (2S,4S)-4-Hydroxy-2,3,4,5-tetrahydrodipicolinate + H2O (R10147, EC 4.3.3.7). Catalysed by 4-hydroxy-tetrahydrodipicolinate synthase: QA635_11370, dapA (QA635_12550), QA635_19185, dapA (QA635_20180), QA635_23230, QA635_35715.
- Ectoine <=> 5-Hydroxyectoine. Ectoine + 2-Oxoglutarate + Oxygen <=> 5-Hydroxyectoine + Succinate + CO2 (R08050, EC 1.14.11.55). Catalysed by ectoine hydroxylase: thpD (QA635_05215).
- 2-Oxohept-3-enedioate <=> 2,4-Dihydroxyhept-2-enedioate. 2-Oxohept-3-enedioate + H2O <=> 2,4-Dihydroxyhept-2-enedioate (R04132, EC 4.2.1.-). Catalysed by 2-oxo-hept-3-ene-1,7-dioate hydratase: hpaH (QA635_28650).
- Pimeloyl-CoA <=> 6-Carboxyhex-2-enoyl-CoA. Pimeloyl-CoA + NAD+ <=> 6-Carboxyhex-2-enoyl-CoA + NADH + H+ (R05311, EC 1.3.1.62). Catalysed by pimeloyl-CoA dehydrogenase large subunit: pimC (QA635_39260); pimeloyl-CoA dehydrogenase small subunit: pimD (QA635_39255).
- 3-Hydroxypimeloyl-CoA <=> 3-Oxopimeloyl-CoA. 3-Hydroxypimeloyl-CoA + NAD+ <=> 3-Oxopimeloyl-CoA + NADH + H+ (R05305, EC 1.1.1.35). Catalysed by 3-hydroxyacyl-CoA dehydrogenase / enoyl-CoA hydratase / 3-hydroxybutyryl-CoA epimerase: QA635_10230, QA635_38565; 3-hydroxyacyl-CoA dehydrogenase: QA635_39275.
- 3-Oxopimeloyl-CoA <=> Glutaryl-CoA. 3-Oxopimeloyl-CoA + CoA <=> Glutaryl-CoA + Acetyl-CoA (R05586, EC 2.3.1.16). Catalysed by acetyl-CoA acyltransferase: QA635_07070, QA635_11030, QA635_33560, QA635_39265, QA635_39595.
- Xanthine <=> Urate. Xanthine + NAD+ + H2O <=> Urate + NADH + H+ (R02103, EC 1.17.1.4). Catalysed by xanthine dehydrogenase YagR molybdenum-binding subunit: QA635_11950, QA635_30710; xanthine dehydrogenase YagS FAD-binding subunit: QA635_11945, QA635_30715, QA635_35560; xanthine dehydrogenase YagT iron-sulfur-binding subunit: QA635_11940, paoA (QA635_30720).
- (S)-Allantoin <=> Allantoate. (S)-Allantoin + H2O <=> Allantoate (R02425, EC 3.5.2.5). Catalysed by allantoinase: puuE (QA635_30090).
- Urea <=> HCO3- + Ammonia. Urea + 2 H2O <=> HCO3- + 2 Ammonia (R13420, EC 3.5.1.5). Catalysed by urease subunit alpha: ureC (QA635_38135); urease subunit beta: QA635_38145; urease subunit gamma: QA635_38150.
- Ammonia <=> L-Glutamine. ATP + L-Glutamate + Ammonia <=> ADP + Orthophosphate + L-Glutamine (R00253, EC 6.3.1.2). Catalysed by glutamine synthetase: QA635_04825, QA635_14430, glnA (QA635_20725), QA635_24070, QA635_31800, QA635_33755.
- Allantoate <=> (S)-Ureidoglycine. Allantoate + H2O <=> (S)-Ureidoglycine + Ammonia + CO2 (R02423, EC 3.5.3.9). Catalysed by allantoate deiminase: QA635_30060.
- (S)-Allantoin <=> (R)(-)-Allantoin (R03925, EC 5.1.99.3). Catalysed by allantoin racemase: QA635_19660, QA635_40190.
- Acrylic acid <=> Acrylamide. Acrylic acid + Ammonia <=> Acrylamide + H2O (R05551, EC 3.5.1.4). Catalysed by amidase: QA635_12795, QA635_16620, QA635_26790, QA635_26830, QA635_26865, QA635_28955, QA635_31095, QA635_31100, QA635_39620, QA635_40675.
- Acrylamide <=> Acrylonitrile. Acrylamide <=> Acrylonitrile + H2O (R05379, EC 4.2.1.84). Catalysed by nitrile hydratase subunit alpha: nthA (QA635_21890), nthA (QA635_35285); nitrile hydratase subunit beta: nthB (QA635_21885), nthB (QA635_35280).
- 3'-Phosphoadenylyl sulfate <=> Adenylyl sulfate. 3'-Phosphoadenylyl sulfate + H2O <=> Adenylyl sulfate + Orthophosphate (R00508, EC 3.1.3.7). Catalysed by 3'(2'), 5'-bisphosphate nucleotidase: cysQ (QA635_11750).
- Sulfite <=> Sulfate. Sulfite + H2O + 2 Ferricytochrome c <=> Sulfate + 2 Ferrocytochrome c + 2 H+ (R00528, EC 1.8.2.1). Catalysed by sulfite dehydrogenase (cytochrome) subunit B: QA635_11475; sulfite dehydrogenase (cytochrome) subunit A: QA635_11480.
- O-Succinyl-L-homoserine + Hydrogen sulfide <=> L-Homocysteine + Succinate (R01288, EC 2.5.1.-). Catalysed by O-succinylhomoserine sulfhydrylase: QA635_39245.
- 3-Oxoadipate <=> 2-Maleylacetate. 3-Oxoadipate + NAD+ <=> 2-Maleylacetate + NADH + H+ (R02988, EC 1.3.1.32). Catalysed by maleylacetate reductase: QA635_03210, QA635_11340.
- 3-Oxoadipate <=> 2-Maleylacetate. 3-Oxoadipate + NADP+ <=> 2-Maleylacetate + NADPH + H+ (R02989, EC 1.3.1.32). Catalysed by maleylacetate reductase: QA635_03210, QA635_11340.
- Methanethiol <=> Hydrogen sulfide. Methanethiol + Oxygen + H2O <=> Hydrogen sulfide + Formaldehyde + Hydrogen peroxide (R01851, EC 1.8.3.4). Catalysed by methanethiol oxidase: QA635_29690.
- Anthranilate <=> Anthraniloyl-CoA. ATP + Anthranilate + CoA <=> AMP + Diphosphate + Anthraniloyl-CoA (R00982, EC 6.2.1.32). Catalysed by 2-aminobenzoate-CoA ligase: QA635_27225.
- Anthraniloyl-CoA <=> 2-Amino-5-oxocyclohex-1-enecarbonyl-CoA. Anthraniloyl-CoA + Oxygen + 2 NADH + 2 H+ <=> 2-Amino-5-oxocyclohex-1-enecarbonyl-CoA + H2O + 2 NAD+ (R03998, EC 1.14.13.40). Catalysed by anthraniloyl-CoA monooxygenase: QA635_27270.
- Anthraniloyl-CoA <=> 2-Amino-5-oxocyclohex-1-enecarbonyl-CoA. Anthraniloyl-CoA + Oxygen + 2 NADPH + 2 H+ <=> 2-Amino-5-oxocyclohex-1-enecarbonyl-CoA + H2O + 2 NADP+ (R03999, EC 1.14.13.40). Catalysed by anthraniloyl-CoA monooxygenase: QA635_27270.
- Nitrogen <=> Ammonia. 16 ATP + Nitrogen + 8 Reduced ferredoxin + 8 H+ + 16 H2O <=> 16 Orthophosphate + 16 ADP + 8 Oxidized ferredoxin + 2 Ammonia + Hydrogen (R05185, EC 1.18.6.1). Catalysed by nitrogenase molybdenum-iron protein alpha chain: nifD; nitrogenase iron protein NifH: nifH; nitrogenase molybdenum-iron protein beta chain: nifK.
- Thiosulfate <=> Sulfite. Thiosulfate + Cyanide ion <=> Sulfite + Thiocyanate (R01931, EC 2.8.1.1). Catalysed by thiosulfate/3-mercaptopyruvate sulfurtransferase: sseA (QA635_10680), QA635_16775, QA635_40960.
- Carbamoyl phosphate <=> Ammonia + CO2. ATP + Ammonia + HCO3- <=> ADP + Carbamoyl phosphate + H2O (R00150, EC 2.7.2.2). Catalysed by carbamate kinase: arcC (QA635_09490).
- D-Glucose 1-phosphate <=> UDP-glucose. UTP + D-Glucose 1-phosphate <=> Diphosphate + UDP-glucose (R00289, EC 2.7.7.9). Catalysed by UTP--glucose-1-phosphate uridylyltransferase: galU (QA635_37800).
- UDP-glucose <=> UDP-glucuronate. UDP-glucose + H2O + 2 NAD+ <=> UDP-glucuronate + 2 NADH + 2 H+ (R00286, EC 1.1.1.22). Catalysed by UDPglucose 6-dehydrogenase: QA635_27740.
- O-Phospho-L-serine <=> L-Serine. O-Phospho-L-serine + H2O <=> L-Serine + Orthophosphate (R00582, EC 3.1.3.3). Catalysed by phosphoserine phosphatase: serB (QA635_13845).
- Ethanol <=> Acetaldehyde. Ethanol + NAD+ <=> Acetaldehyde + NADH + H+ (R00754, EC 1.1.1.1). Catalysed by alcohol dehydrogenase: QA635_01995, QA635_29500; S-(hydroxymethyl)glutathione dehydrogenase / alcohol dehydrogenase: QA635_14765, QA635_27395, QA635_39630; alcohol dehydrogenase, propanol-preferring: QA635_29500, QA635_24385, QA635_30535.
- D-Fructose 1-phosphate <=> Glycerone phosphate. D-Fructose 1-phosphate <=> Glycerone phosphate + D-Glyceraldehyde (R02568, EC 4.1.2.13). Catalysed by fructose 1,6-bisphosphate aldolase/phosphatase: QA635_29990; fructose-bisphosphate aldolase, class I: QA635_37395; fructose-bisphosphate aldolase, class II: fba.
- D-Glucose 1-phosphate <=> alpha-D-Glucose. D-Glucose 1-phosphate + H2O <=> alpha-D-Glucose + Orthophosphate (R00947, EC 3.1.3.10). Catalysed by glucose-1-phosphatase: QA635_21270.
- alpha-D-Glucose <=> beta-D-Glucose (R01602, EC 5.1.3.3). Catalysed by aldose 1-epimerase: QA635_09980.
- beta-D-Glucose <=> D-Glucono-1,5-lactone. beta-D-Glucose + NAD+ <=> D-Glucono-1,5-lactone + NADH + H+ (R01520, EC 1.1.1.47). Catalysed by glucose 1-dehydrogenase: QA635_10005.
- D-Glucono-1,5-lactone <=> D-Gluconic acid. D-Glucono-1,5-lactone + H2O <=> D-Gluconic acid (R01519, EC 3.1.1.17). Catalysed by gluconolactonase: QA635_09630, QA635_10215, QA635_10645, QA635_28745, QA635_29350, QA635_29435.
- beta-D-Glucose <=> D-Glucono-1,5-lactone. beta-D-Glucose + NADP+ <=> D-Glucono-1,5-lactone + NADPH + H+ (R01521, EC 1.1.1.47). Catalysed by glucose 1-dehydrogenase: QA635_10005.
- beta-D-Glucose <=> beta-D-Glucose 6-phosphate. Polyphosphate + beta-D-Glucose <=> Polyphosphate + beta-D-Glucose 6-phosphate (R02187, EC 2.7.1.63). Catalysed by polyphosphate glucokinase: QA635_23810.
- alpha-D-Glucose <=> alpha-D-Glucose 6-phosphate. Polyphosphate + alpha-D-Glucose <=> Polyphosphate + alpha-D-Glucose 6-phosphate (R02189, EC 2.7.1.63). Catalysed by polyphosphate glucokinase: QA635_23810.
- D-Glucose 1-phosphate <=> alpha-D-Glucose 6-phosphate (R00959, EC 5.4.2.2). Catalysed by phosphoglucomutase: pgm (QA635_11360); phosphomannomutase / phosphoglucomutase: QA635_03515.
- Butanoyl-CoA <=> Crotonoyl-CoA. Butanoyl-CoA + NAD+ <=> Crotonoyl-CoA + NADH + H+ (R01171, EC 1.3.1.44). Catalysed by enoyl-[acyl-carrier protein] reductase / trans-2-enoyl-CoA reductase (NAD+): QA635_00290.
- 4-Methoxybenzoate <=> 4-Hydroxybenzoate. 4-Methoxybenzoate + Reduced acceptor + Oxygen <=> 4-Hydroxybenzoate + Formaldehyde + Acceptor + H2O (R01306, EC 1.14.99.15). Catalysed by 4-methoxybenzoate monooxygenase (O-demethylating): QA635_04745, QA635_38060.
- Benzoyl phosphate <=> Benzoate. Benzoyl phosphate + H2O <=> Benzoate + Orthophosphate (R01421, EC 3.6.1.7). Catalysed by acylphosphatase: QA635_19430.
- Pyridoxamine <=> Pyridoxal. Pyridoxamine + H2O + Oxygen <=> Pyridoxal + Ammonia + Hydrogen peroxide (R01710, EC 1.4.3.5). Catalysed by pyridoxamine 5'-phosphate oxidase: pdxH (QA635_30820).
- Pyridoxine <=> Pyridoxal. Pyridoxine + Oxygen <=> Pyridoxal + Hydrogen peroxide (R01711, EC 1.4.3.5). Catalysed by pyridoxamine 5'-phosphate oxidase: pdxH.
- L-Homoserine <=> O-Phospho-L-homoserine. ATP + L-Homoserine <=> ADP + O-Phospho-L-homoserine (R01771, EC 2.7.1.39). Catalysed by homoserine kinase type II: QA635_37680.
- O-Phospho-L-homoserine <=> L-Threonine. O-Phospho-L-homoserine + H2O <=> L-Threonine + Orthophosphate (R01466, EC 4.2.3.1). Catalysed by threonine synthase: QA635_02430, thrC (QA635_05005), QA635_21480.
- L-Threonine <=> Glycine. L-Threonine <=> Glycine + Acetaldehyde (R00751, EC 4.1.2.48). Catalysed by threonine aldolase: QA635_16955, QA635_33330.
- L-Homoserine <=> L-Aspartate 4-semialdehyde. L-Homoserine + NAD+ <=> L-Aspartate 4-semialdehyde + NADH + H+ (R01773, EC 1.1.1.3). Catalysed by homoserine dehydrogenase: QA635_23275.
- L-Homoserine <=> L-Aspartate 4-semialdehyde. L-Homoserine + NADP+ <=> L-Aspartate 4-semialdehyde + NADPH + H+ (R01775, EC 1.1.1.3). Catalysed by homoserine dehydrogenase: QA635_23275.
- L-Homoserine <=> O-Succinyl-L-homoserine. Succinyl-CoA + L-Homoserine <=> CoA + O-Succinyl-L-homoserine (R01777, EC 2.3.1.46). Catalysed by homoserine O-acetyltransferase/O-succinyltransferase: QA635_05970, QA635_06820, QA635_09955, QA635_10760, QA635_26855.
- 3-Hydroxy-9,10-secoandrosta-1,3,5(10)-triene-9,17-dione <=> 3,4-Dihydroxy-9,10-secoandrosta-1,3,5(10)-triene-9,17-dione. 3-Hydroxy-9,10-secoandrosta-1,3,5(10)-triene-9,17-dione + Reduced FMN + Oxygen <=> 3,4-Dihydroxy-9,10-secoandrosta-1,3,5(10)-triene-9,17-dione + FMN + H2O (R09819, EC 1.14.14.12). Catalysed by 3-hydroxy-9,10-secoandrosta-1,3,5(10)-triene-9,17-dione monooxygenase: QA635_15220.
- Pectin <=> Pectate. Pectin + n H2O <=> n Methanol + Pectate (R02362, EC 3.1.1.11). Catalysed by pectinesterase: QA635_32435.
- Pectate <=> Digalacturonate. Pectate + H2O <=> Digalacturonate + Pectate (R02360, EC 3.2.1.15). Catalysed by polygalacturonase: QA635_32440.
- (S)-Lactate <=> Pyruvate. (S)-Lactate + NAD+ <=> Pyruvate + NADH + H+ (R00703, EC 1.1.1.27). Catalysed by L-lactate dehydrogenase: QA635_07970.
- 2-Dehydro-3-deoxy-L-rhamnonate <=> 2,4-Diketo-3-deoxy-L-fuconate. 2-Dehydro-3-deoxy-L-rhamnonate + NAD+ <=> 2,4-Diketo-3-deoxy-L-fuconate + NADH + H+ (R11339, EC 1.1.1.401). Catalysed by 2-dehydro-3-deoxy-L-rhamnonate dehydrogenase (NAD+): QA635_25450.
- 2,4-Diketo-3-deoxy-L-fuconate <=> (S)-Lactate. 2,4-Diketo-3-deoxy-L-fuconate + H2O <=> (S)-Lactate + Pyruvate (R10691, EC 3.7.1.26). Catalysed by 2,4-didehydro-3-deoxy-L-rhamnonate hydrolase: QA635_06125.
- epsilon-Caprolactone <=> 6-Hydroxyhexanoic acid. epsilon-Caprolactone + H2O <=> 6-Hydroxyhexanoic acid (R03751, EC 3.1.1.17). Catalysed by gluconolactonase: QA635_09630, QA635_10215, QA635_10645, QA635_28745, QA635_29350, QA635_29435.
- 4-Hydroxyphenylacetate <=> 3,4-Dihydroxyphenylacetate. 4-Hydroxyphenylacetate + Oxygen + NADH + H+ <=> 3,4-Dihydroxyphenylacetate + NAD+ + H2O (R02698, EC 1.14.14.9). Catalysed by 4-hydroxyphenylacetate 3-monooxygenase: QA635_26000.
- N-Succinyl-LL-2,6-diaminoheptanedioate <=> LL-2,6-Diaminoheptanedioate. N-Succinyl-LL-2,6-diaminoheptanedioate + H2O <=> Succinate + LL-2,6-Diaminoheptanedioate (R02734, EC 3.5.1.18). Catalysed by succinyl-diaminopimelate desuccinylase: dapE (QA635_03600), QA635_22420.
